Metabolic pathways - Streptomyces sp. TN58 (part 7 of 9)
KEGG pathway sttn01100
Organism: Streptomyces sp. TN58 (Prokaryotes > Bacteria > Actinomycetota > Streptomyces)
Derived from the reference map by orthology, which does not show that the pathway is active here.

Further reactions:
- 2-Methylpropanoyl-CoA <=> 2-Methylprop-2-enoyl-CoA. 2-Methylpropanoyl-CoA + Acceptor <=> 2-Methylprop-2-enoyl-CoA + Reduced acceptor (R02661, EC 1.3.8.5, 1.3.8.7). Catalysed by acyl-CoA dehydrogenase: BSL84_07255, BSL84_25780, BSL84_29055, BSL84_33080; short-chain 2-methylacyl-CoA dehydrogenase: BSL84_11925.
- 2-Methylprop-2-enoyl-CoA <=> (S)-3-Hydroxyisobutyryl-CoA. 2-Methylprop-2-enoyl-CoA + H2O <=> (S)-3-Hydroxyisobutyryl-CoA (R04224, EC 4.2.1.17). Catalysed by enoyl-CoA hydratase: BSL84_23375; 3-hydroxyacyl-CoA dehydrogenase / enoyl-CoA hydratase / 3-hydroxybutyryl-CoA epimerase: BSL84_28315.
- (S)-Methylmalonate semialdehyde <=> Propanoyl-CoA. (S)-Methylmalonate semialdehyde + CoA + NAD+ <=> Propanoyl-CoA + CO2 + NADH + H+ (R00935, EC 1.2.1.27). Catalysed by malonate-semialdehyde dehydrogenase (acetylating) / methylmalonate-semialdehyde dehydrogenase: BSL84_11785.
- (S)-Methylmalonate semialdehyde <=> Methylmalonate. (S)-Methylmalonate semialdehyde + NAD+ + H2O <=> Methylmalonate + NADH + H+ (R03869, EC 1.2.1.3). Catalysed by aldehyde dehydrogenase (NAD+): BSL84_04130, BSL84_06000, BSL84_07330, BSL84_10360, BSL84_16070, BSL84_20785.
- (S)-Methylmalonate semialdehyde <=> L-3-Aminoisobutanoate. L-3-Aminoisobutanoate + 2-Oxoglutarate <=> (S)-Methylmalonate semialdehyde + L-Glutamate (R04188, EC 2.6.1.22). Catalysed by 4-aminobutyrate aminotransferase / (S)-3-amino-2-methylpropionate transaminase / 5-aminovalerate transaminase: BSL84_24330.
- 2-Methylpropanoyl-CoA <=> [Dihydrolipoyllysine-residue (2-methylpropanoyl)transferase] S-(2-methylpropanoyl)dihydrolipoyllysine. 2-Methylpropanoyl-CoA + Enzyme N6-(dihydrolipoyl)lysine <=> CoA + [Dihydrolipoyllysine-residue (2-methylpropanoyl)transferase] S-(2-methylpropanoyl)dihydrolipoyllysine (R02662, EC 2.3.1.168). Catalysed by 2-oxoisovalerate dehydrogenase E2 component (dihydrolipoyl transacylase): BSL84_17485, BSL84_17560.
- Phenylpyruvate <=> 2-Hydroxyphenylacetate. Phenylpyruvate + Oxygen <=> 2-Hydroxyphenylacetate + CO2 (R01372, EC 1.13.11.27). Catalysed by 4-hydroxyphenylpyruvate dioxygenase: BSL84_12545.
- 2-Phenylacetamide <=> Phenylacetic acid. 2-Phenylacetamide + H2O <=> Phenylacetic acid + Ammonia (R02540, EC 3.5.1.4). Catalysed by amidase: BSL84_01790, BSL84_29605.
- Maleylpyruvate <=> 3-Fumarylpyruvate (R03868, EC 5.2.1.4). Catalysed by maleylpyruvate isomerase: BSL84_08410.
- L-Phenylalanine <=> 2-Phenylacetamide. L-Phenylalanine + Oxygen <=> 2-Phenylacetamide + CO2 (R00698, EC 1.11.1.21). Catalysed by catalase-peroxidase: BSL84_32810, BSL84_32990.
- L-Tyrosine + 3,4-Dihydroxy-L-phenylalanine <=> Dopaquinone. 3,4-Dihydroxy-L-phenylalanine + L-Tyrosine + Oxygen <=> Dopaquinone + 3,4-Dihydroxy-L-phenylalanine + H2O (R02078, EC 1.14.18.1). Catalysed by tyrosinase: BSL84_31835, BSL84_31905.
- Mandelonitrile <=> Prunasin. Prunasin + H2O <=> Mandelonitrile + D-Glucose (R02558, EC 3.2.1.21). Catalysed by beta-glucosidase: BSL84_05150, BSL84_10670; beta-glucosidase: BSL84_12030, BSL84_32960.
- Prunasin <=> Amygdalin. Prunasin + D-Glucose <=> Amygdalin + H2O (R02985, EC 3.2.1.21). Catalysed by beta-glucosidase: BSL84_05150, BSL84_10670; beta-glucosidase: BSL84_12030, BSL84_32960.
- Quercetin <=> Isoquercitrin. Isoquercitrin + H2O <=> Quercetin + beta-D-Glucose (R13065, EC 3.2.1.21). Catalysed by beta-glucosidase: BSL84_05150, BSL84_10670; beta-glucosidase: BSL84_12030, BSL84_32960.
- 4-Coumaryl alcohol <=> p-Hydroxyphenyl lignin (R04007, EC 1.11.1.21). Catalysed by catalase-peroxidase: BSL84_32810, BSL84_32990.
- Coniferyl alcohol <=> Guaiacyl lignin (R02596, EC 1.11.1.21). Catalysed by catalase-peroxidase: BSL84_32810, BSL84_32990.
- Sinapyl alcohol <=> Syringyl lignin (R03919, EC 1.11.1.21). Catalysed by catalase-peroxidase: BSL84_32810, BSL84_32990.
- Itaconate <=> Itaconyl-CoA. ATP + Itaconate + CoA <=> ADP + Orthophosphate + Itaconyl-CoA (R02404, EC 6.2.1.5). Catalysed by succinyl-CoA synthetase alpha subunit: BSL84_20450; succinyl-CoA synthetase beta subunit: BSL84_20445.
- Itaconate <=> Itaconyl-CoA. Succinyl-CoA + Itaconate <=> Succinate + Itaconyl-CoA (R02407, EC 2.8.3.-). Catalysed by itaconate CoA-transferase: BSL84_07400.
- 2-Deoxy-5-keto-D-gluconic acid 6-phosphate <=> 2-Deoxy-5-keto-D-gluconic acid. 2-Deoxy-5-keto-D-gluconic acid + ATP <=> 2-Deoxy-5-keto-D-gluconic acid 6-phosphate + ADP (R05661, EC 2.7.1.92). Catalysed by 5-dehydro-2-deoxygluconokinase: BSL84_11800.
- D-Fructose 6-phosphate <=> D-Fructose 1,6-bisphosphate. Diphosphate + D-Fructose 6-phosphate <=> Orthophosphate + D-Fructose 1,6-bisphosphate (R00764, EC 2.7.1.90). Catalysed by ATP-dependent phosphofructokinase / diphosphate-dependent phosphofructokinase: BSL84_04940, BSL84_09315, BSL84_23220.
- GTP <=> Guanosine 3'-diphosphate 5'-triphosphate. ATP + GTP <=> AMP + Guanosine 3'-diphosphate 5'-triphosphate (R00429, EC 2.7.6.5). Catalysed by GTP diphosphokinase / guanosine-3',5'-bis(diphosphate) 3'-diphosphatase: BSL84_06385, BSL84_24815.
- Guanosine 3'-diphosphate 5'-triphosphate <=> Guanosine 3',5'-bis(diphosphate). Guanosine 3'-diphosphate 5'-triphosphate + H2O <=> Guanosine 3',5'-bis(diphosphate) + Orthophosphate (R03409, EC 3.6.1.11, 3.6.1.40). Catalysed by exopolyphosphatase / guanosine-5'-triphosphate,3'-diphosphate pyrophosphatase: BSL84_13325, BSL84_15710.
- Guanosine 3',5'-bis(diphosphate) <=> GDP. Guanosine 3',5'-bis(diphosphate) + H2O <=> GDP + Diphosphate (R00336, EC 3.1.7.2). Catalysed by GTP diphosphokinase / guanosine-3',5'-bis(diphosphate) 3'-diphosphatase: BSL84_06385, BSL84_24815.
- GDP <=> GTP. GTP + Pyruvate <=> GDP + Phosphoenolpyruvate (R00430, EC 2.7.1.40). Catalysed by pyruvate kinase: BSL84_08635, BSL84_23205.
- GTP <=> 3',5'-Cyclic GMP. GTP <=> 3',5'-Cyclic GMP + Diphosphate (R00434, EC 4.6.1.1). Catalysed by adenylate cyclase: BSL84_20985.
- Guanine <=> GMP. GMP + Diphosphate <=> Guanine + 5-Phospho-alpha-D-ribose 1-diphosphate (R01229, EC 2.4.2.8). Catalysed by hypoxanthine phosphoribosyltransferase: BSL84_16005.
- Xanthine <=> Xanthosine 5'-phosphate. Xanthosine 5'-phosphate + Diphosphate <=> Xanthine + 5-Phospho-alpha-D-ribose 1-diphosphate (R02142, EC 2.4.2.8). Catalysed by hypoxanthine phosphoribosyltransferase: BSL84_16005.
- Xanthosine 5'-phosphate <=> Xanthosine. Xanthosine 5'-phosphate + H2O <=> Xanthosine + Orthophosphate (R02719, EC 3.1.3.5). Catalysed by 5'-nucleotidase: BSL84_15405, BSL84_30665; 5'-nucleotidase: BSL84_12230.
- Xanthosine <=> Xanthine. Xanthosine + Orthophosphate <=> Xanthine + alpha-D-Ribose 1-phosphate (R02297, EC 2.4.2.1). Catalysed by purine-nucleoside phosphorylase: BSL84_20830.
- dGTP <=> dGMP. dGTP + H2O <=> dGMP + Diphosphate (R01855, EC 3.6.1.-). Catalysed by XTP/dITP diphosphohydrolase: BSL84_12420.
- dGTP <=> Deoxyguanosine. dGTP + H2O <=> Deoxyguanosine + Triphosphate (R01856, EC 3.1.5.1). Catalysed by dGTPase: BSL84_10885.
- Deoxyguanosine <=> dGMP. dGMP + H2O <=> Deoxyguanosine + Orthophosphate (R01968, EC 3.1.3.5). Catalysed by 5'-nucleotidase: BSL84_15405, BSL84_30665; 5'-nucleotidase: BSL84_12230.
- Deoxyguanosine <=> Guanine. Deoxyguanosine + Orthophosphate <=> Guanine + 2-Deoxy-D-ribose 1-phosphate (R01969, EC 2.4.2.1). Catalysed by purine-nucleoside phosphorylase: BSL84_20830.
- Tetrahydrofolate <=> 10-Formyltetrahydrofolate. 10-Formyltetrahydrofolate + H2O <=> Formate + Tetrahydrofolate (R00944, EC 3.5.1.10). Catalysed by formyltetrahydrofolate deformylase: BSL84_14570.
- Folinic acid <=> 5,10-Methenyltetrahydrofolate. ATP + Folinic acid + H+ <=> ADP + Orthophosphate + 5,10-Methenyltetrahydrofolate (R02301, EC 6.3.3.2). Catalysed by 5-formyltetrahydrofolate cyclo-ligase: BSL84_13695.
- Tetrahydrofolate <=> 10-Formyltetrahydrofolate. L-Methionyl-tRNA + 10-Formyltetrahydrofolate <=> Tetrahydrofolate + N-Formylmethionyl-tRNA (R03940, EC 2.1.2.9). Catalysed by methionyl-tRNA formyltransferase: BSL84_06175, BSL84_31120.
- Tetrahydrofolate <=> 5,10-Methenyltetrahydrofolate. 5'-Phosphoribosylglycinamide + 5,10-Methenyltetrahydrofolate + H2O <=> 5'-Phosphoribosyl-N-formylglycinamide + Tetrahydrofolate (R04326, EC 2.1.2.2). Catalysed by phosphoribosylglycinamide formyltransferase 1: BSL84_20470.
- Thiosulfate <=> Sulfite. Thiosulfate + Cyanide ion <=> Sulfite + Thiocyanate (R01931, EC 2.8.1.1). Catalysed by thiosulfate/3-mercaptopyruvate sulfurtransferase: BSL84_15340, BSL84_22685, BSL84_25255.
- Adenylyl sulfate <=> P1,P4-Bis(5'-adenosyl)tetraphosphate. Adenylyl sulfate + ATP <=> Sulfate + P1,P4-Bis(5'-adenosyl)tetraphosphate (R01618, EC 2.7.7.53). Catalysed by ATP adenylyltransferase: BSL84_06480.
- AMP <=> Adenosine. ATP + Adenosine <=> ADP + AMP (R00185, EC 2.7.1.20). Catalysed by adenosine kinase: BSL84_09480.
- Adenosine <=> Adenine. Adenosine + Orthophosphate <=> Adenine + alpha-D-Ribose 1-phosphate (R01561, EC 2.4.2.1). Catalysed by purine-nucleoside phosphorylase: BSL84_20830.
- AMP <=> Adenine. AMP + Diphosphate <=> Adenine + 5-Phospho-alpha-D-ribose 1-diphosphate (R00190, EC 2.4.2.7). Catalysed by adenine phosphoribosyltransferase: BSL84_06390.
- P1,P4-Bis(5'-adenosyl)tetraphosphate <=> ADP. ADP + ATP <=> Orthophosphate + P1,P4-Bis(5'-adenosyl)tetraphosphate (R00126, EC 2.7.7.53). Catalysed by ATP adenylyltransferase: BSL84_06480.
- ATP <=> 3',5'-Cyclic AMP. ATP <=> 3',5'-Cyclic AMP + Diphosphate (R00089, EC 4.6.1.1). Catalysed by adenylate cyclase: BSL84_20985.
- dATP <=> dADP. dATP + Pyruvate <=> dADP + Phosphoenolpyruvate (R01138, EC 2.7.1.40). Catalysed by pyruvate kinase: BSL84_08635, BSL84_23205.
- dADP <=> dAMP. ATP + dAMP <=> ADP + dADP (R01547, EC 2.7.4.3). Catalysed by adenylate kinase: BSL84_20070.
- dAMP <=> Deoxyadenosine. dAMP + H2O <=> Deoxyadenosine + Orthophosphate (R02088, EC 3.1.3.5). Catalysed by 5'-nucleotidase: BSL84_15405, BSL84_30665; 5'-nucleotidase: BSL84_12230.
- Deoxyadenosine <=> Deoxyinosine. Deoxyadenosine + H2O <=> Deoxyinosine + Ammonia (R02556, EC 3.5.4.4). Catalysed by adenosine deaminase: BSL84_19805, BSL84_20745.
- Deoxyadenosine <=> Adenine. Deoxyadenosine + Orthophosphate <=> Adenine + 2-Deoxy-D-ribose 1-phosphate (R02557, EC 2.4.2.1). Catalysed by purine-nucleoside phosphorylase: BSL84_20830.
- Methanesulfonic acid <=> Sulfite. Methanesulfonic acid + Reduced FMN + Oxygen <=> FMN + Sulfite + H2O + Formaldehyde (R10206, EC 1.14.14.34, 1.14.14.5). Catalysed by FMN reductase: BSL84_33420.
- Cob(I)yrinate a,c diamide <=> Adenosyl cobyrinate a,c diamide. Cob(I)yrinate a,c diamide + ATP <=> Adenosyl cobyrinate a,c diamide + Triphosphate (R05220, EC 2.5.1.17). Catalysed by cob(I)alamin adenosyltransferase: BSL84_23015; cob(I)alamin adenosyltransferase: BSL84_08095.
- 1-(5'-Phosphoribosyl)-5-amino-4-imidazolecarboxamide <=> 5-Amino-4-imidazolecarboxyamide. 1-(5'-Phosphoribosyl)-5-amino-4-imidazolecarboxamide + Diphosphate <=> 5-Amino-4-imidazolecarboxyamide + 5-Phospho-alpha-D-ribose 1-diphosphate (R04378, EC 2.4.2.7). Catalysed by adenine phosphoribosyltransferase: BSL84_06390.
- Inosine <=> Hypoxanthine. Inosine + H2O <=> Hypoxanthine + D-Ribose (R01770, EC 3.2.2.2). Catalysed by inosine/uridine nucleosidase: BSL84_29195.
- Hypoxanthine <=> Deoxyinosine. Deoxyinosine + Orthophosphate <=> Hypoxanthine + 2-Deoxy-D-ribose 1-phosphate (R02748, EC 2.4.2.1). Catalysed by purine-nucleoside phosphorylase: BSL84_20830.
- IMP <=> Hypoxanthine. IMP + Diphosphate <=> Hypoxanthine + 5-Phospho-alpha-D-ribose 1-diphosphate (R01132, EC 2.4.2.8). Catalysed by hypoxanthine phosphoribosyltransferase: BSL84_16005.
- IMP <=> GMP. IMP + Ammonia + NADP+ <=> GMP + NADPH + H+ (R01134, EC 1.7.1.7). Catalysed by GMP reductase: BSL84_05940.
- Dimethylallyl diphosphate <=> tRNA containing 6-isopentenyladenosine. Dimethylallyl diphosphate + tRNA adenine <=> Diphosphate + tRNA containing 6-isopentenyladenosine (R01122, EC 2.5.1.75). Catalysed by tRNA dimethylallyltransferase: BSL84_24800.
- 3-Methyl-2-oxobutanoic acid <=> L-Valine. L-Valine + Pyruvate <=> 3-Methyl-2-oxobutanoic acid + L-Alanine (R01215, EC 2.6.1.66). Catalysed by alanine-synthesizing transaminase: BSL84_21130.
- 3-Methyl-2-oxobutanoic acid <=> L-Valine. L-Valine + H2O + NAD+ <=> 3-Methyl-2-oxobutanoic acid + Ammonia + NADH + H+ (R01434, EC 1.4.1.23). Catalysed by valine dehydrogenase (NAD+): BSL84_18705.
- 3-Methyl-2-oxobutanoic acid <=> [Dihydrolipoyllysine-residue (2-methylpropanoyl)transferase] S-(2-methylpropanoyl)dihydrolipoyllysine. 3-Methyl-2-oxobutanoic acid + Enzyme N6-(lipoyl)lysine <=> [Dihydrolipoyllysine-residue (2-methylpropanoyl)transferase] S-(2-methylpropanoyl)dihydrolipoyllysine + CO2 (R01701, EC 1.2.4.4). Catalysed by 2-oxoisovalerate dehydrogenase E1 component subunit alpha: BSL84_17495, BSL84_17570; 2-oxoisovalerate dehydrogenase E1 component subunit beta: BSL84_17490, BSL84_17565.
- 2-Oxobutanoate <=> 2-(alpha-Hydroxypropyl)thiamine diphosphate. 2-Oxobutanoate + Thiamin diphosphate <=> 2-(alpha-Hydroxypropyl)thiamine diphosphate + CO2 (R10996, EC 1.2.4.4). Catalysed by 2-oxoisovalerate dehydrogenase E1 component subunit alpha: BSL84_17495, BSL84_17570; 2-oxoisovalerate dehydrogenase E1 component subunit beta: BSL84_17490, BSL84_17565.
- 2-(alpha-Hydroxypropyl)thiamine diphosphate <=> Enzyme N6-(S-propyldihydrolipoyl)lysine. 2-(alpha-Hydroxypropyl)thiamine diphosphate + Enzyme N6-(lipoyl)lysine <=> Enzyme N6-(S-propyldihydrolipoyl)lysine + Thiamin diphosphate (R10997, EC 1.2.4.4). Catalysed by 2-oxoisovalerate dehydrogenase E1 component subunit alpha: BSL84_17495, BSL84_17570; 2-oxoisovalerate dehydrogenase E1 component subunit beta: BSL84_17490, BSL84_17565.
- (S)-3-Methyl-2-oxopentanoic acid <=> [Dihydrolipoyllysine-residue (2-methylpropanoyl)transferase] S-(2-methylbutanoyl)dihydrolipoyllysine. (S)-3-Methyl-2-oxopentanoic acid + Enzyme N6-(lipoyl)lysine <=> [Dihydrolipoyllysine-residue (2-methylpropanoyl)transferase] S-(2-methylbutanoyl)dihydrolipoyllysine + CO2 (R04225, EC 1.2.4.4). Catalysed by 2-oxoisovalerate dehydrogenase E1 component subunit alpha: BSL84_17495, BSL84_17570; 2-oxoisovalerate dehydrogenase E1 component subunit beta: BSL84_17490, BSL84_17565.
- (S)-2-Methylbutanoyl-CoA <=> [Dihydrolipoyllysine-residue (2-methylpropanoyl)transferase] S-(2-methylbutanoyl)dihydrolipoyllysine. (S)-2-Methylbutanoyl-CoA + Enzyme N6-(dihydrolipoyl)lysine <=> CoA + [Dihydrolipoyllysine-residue (2-methylpropanoyl)transferase] S-(2-methylbutanoyl)dihydrolipoyllysine (R03174, EC 2.3.1.168). Catalysed by 2-oxoisovalerate dehydrogenase E2 component (dihydrolipoyl transacylase): BSL84_17485, BSL84_17560.
- D-Fructose <=> D-Fructose 6-phosphate. ATP + D-Fructose <=> ADP + D-Fructose 6-phosphate (R00760, EC 2.7.1.4). Catalysed by fructokinase: BSL84_08400.
- D-Fructose 1-phosphate <=> Glycerone phosphate. D-Fructose 1-phosphate <=> Glycerone phosphate + D-Glyceraldehyde (R02568, EC 4.1.2.13). Catalysed by fructose-bisphosphate aldolase, class II: BSL84_03440, BSL84_16860.
- alpha-D-Glucose <=> beta-D-Glucose (R01602, EC 5.1.3.3). Catalysed by aldose 1-epimerase: BSL84_16870, BSL84_25220.
- beta-D-Glucose <=> beta-D-Glucose 6-phosphate. ATP + beta-D-Glucose <=> ADP + beta-D-Glucose 6-phosphate (R01600, EC 2.7.1.2). Catalysed by glucokinase: BSL84_09350, BSL84_15065, BSL84_24770, BSL84_27210.
- beta-D-Glucose <=> beta-D-Glucose 6-phosphate. Polyphosphate + beta-D-Glucose <=> Polyphosphate + beta-D-Glucose 6-phosphate (R02187, EC 2.7.1.63). Catalysed by polyphosphate glucokinase: BSL84_21600.
- alpha-D-Glucose 6-phosphate <=> alpha-D-Glucose. Protein N(pi)-phospho-L-histidine + D-Glucose <=> Protein histidine + alpha-D-Glucose 6-phosphate (R02738, EC 2.7.1.199). Catalysed by sugar PTS system EIIA component: BSL84_05550.
- CTP <=> CMP. CTP + H2O <=> CMP + Diphosphate (R00515, EC 3.6.1.-). Catalysed by nucleoside triphosphate pyrophosphatase: BSL84_20965.
- CMP <=> Cytidine. CMP + H2O <=> Cytidine + Orthophosphate (R00511, EC 3.1.3.5). Catalysed by 5'-nucleotidase: BSL84_15405, BSL84_30665; 5'-nucleotidase: BSL84_12230.
- Cytidine <=> Uridine. Cytidine + H2O <=> Uridine + Ammonia (R01878, EC 3.5.4.5). Catalysed by cytidine deaminase: BSL84_20685.
- Uridine <=> Uracil. Uridine + H2O <=> Uracil + D-Ribose (R01080, EC 3.2.2.3). Catalysed by inosine/uridine nucleosidase: BSL84_29195.
- Uracil <=> Cytosine. Cytosine + H2O <=> Uracil + Ammonia (R00974, EC 3.5.4.1). Catalysed by cytosine/creatinine deaminase: BSL84_16695, BSL84_19750.
- Uracil <=> Pseudouridine 5'-phosphate. Uracil + D-Ribose 5-phosphate <=> Pseudouridine 5'-phosphate + H2O (R01055, EC 4.2.1.70). Catalysed by pseudouridylate synthase: BSL84_08465.
- CMP <=> Cytidine. ATP + Cytidine <=> ADP + CMP (R00513, EC 2.7.1.48). Catalysed by uridine kinase: BSL84_20800.
- CMP <=> Cytidine. UTP + Cytidine <=> UDP + CMP (R00516). Catalysed by uridine kinase: BSL84_20800.
- CMP <=> Cytidine. GTP + Cytidine <=> GDP + CMP (R00517, EC 2.7.1.48). Catalysed by uridine kinase: BSL84_20800.
- CMP <=> Cytidine. dATP + Cytidine <=> dADP + CMP (R01548). Catalysed by uridine kinase: BSL84_20800.
- CMP <=> Cytidine. dGTP + Cytidine <=> dGDP + CMP (R02091). Catalysed by uridine kinase: BSL84_20800.
- CMP <=> Cytidine. dCTP + Cytidine <=> dCDP + CMP (R02371). Catalysed by uridine kinase: BSL84_20800.
- CMP <=> Cytidine. dUTP + Cytidine <=> dUDP + CMP (R02372). Catalysed by uridine kinase: BSL84_20800.
- CDP <=> CMP. ATP + CMP <=> ADP + CDP (R00512, EC 2.7.4.25). Catalysed by CMP/dCMP kinase: BSL84_07565.
- dCTP <=> dUTP. dCTP + H2O <=> dUTP + Ammonia (R02325, EC 3.5.4.13). Catalysed by dCTP deaminase: BSL84_16975, BSL84_17055, BSL84_17060.
- dUDP <=> dUMP. ATP + dUMP <=> ADP + dUDP (R02098, EC 2.7.4.9). Catalysed by dTMP kinase: BSL84_16470.
- L-Serine <=> Dehydroalanine. L-Serine <=> Dehydroalanine + H2O (R00590, EC 4.3.1.17). Catalysed by L-serine dehydratase: BSL84_23420.
- L-Serine <=> L-Cysteine. L-Serine + Hydrogen sulfide <=> L-Cysteine + H2O (R00891, EC 4.2.1.22). Catalysed by cystathionine beta-synthase: BSL84_13265, BSL84_25425.
- L-Serine <=> 5,10-Methylenetetrahydromethanopterin. L-Serine + 5,6,7,8-Tetrahydromethanopterin <=> 5,10-Methylenetetrahydromethanopterin + Glycine + H2O (R09099, EC 2.1.2.1). Catalysed by glycine hydroxymethyltransferase: glyA, BSL84_22935, BSL84_23425.
- D-Glycerate <=> 2-Hydroxy-3-oxopropanoate. D-Glycerate + NAD+ <=> 2-Hydroxy-3-oxopropanoate + NADH + H+ (R01745, EC 1.1.1.60). Catalysed by 2-hydroxy-3-oxopropionate reductase: BSL84_27005.
- D-Glycerate <=> 2-Hydroxy-3-oxopropanoate. D-Glycerate + NADP+ <=> 2-Hydroxy-3-oxopropanoate + NADPH + H+ (R01747, EC 1.1.1.60). Catalysed by 2-hydroxy-3-oxopropionate reductase: BSL84_27005.
- Chitin <=> N-Acetyl-D-glucosamine. Chitin + H2O <=> N-Acetyl-D-glucosamine + Chitin (R01206, EC 3.2.1.14). Catalysed by chitinase: BSL84_05840, BSL84_12175, BSL84_22995, BSL84_31960.
- Chitosan <=> D-Glucosaminide. Chitosan + H2O <=> D-Glucosaminide + Chitosan (R02833, EC 3.2.1.132). Catalysed by chitosanase: BSL84_28630.
- Chitin <=> Chitobiose. Chitin + H2O <=> Chitobiose + Chitin (R02334, EC 3.2.1.14). Catalysed by chitinase: BSL84_05840, BSL84_12175, BSL84_22995, BSL84_31960.
- Chitobiose <=> N-Acetyl-D-glucosamine. Chitobiose + H2O <=> 2 N-Acetyl-D-glucosamine (R00022, EC 3.2.1.52). Catalysed by beta-N-acetylhexosaminidase: BSL84_11855, BSL84_22365; hexosaminidase: BSL84_11960, BSL84_12645, BSL84_31695.
- Uroporphyrinogen I <=> Coproporphyrinogen I. Uroporphyrinogen I <=> Coproporphyrinogen I + 4 CO2 (R04972, EC 4.1.1.37). Catalysed by uroporphyrinogen decarboxylase: BSL84_26145.
- Protoporphyrin <=> Magnesium protoporphyrin. ATP + Protoporphyrin + Magnesium cation + H2O <=> ADP + Orthophosphate + Magnesium protoporphyrin + 2 H+ (R03877, EC 6.6.1.1). Catalysed by magnesium chelatase subunit D: BSL84_08090.
- Heme <=> Heme O. Heme + H2O + trans,trans-Farnesyl diphosphate <=> Heme O + Diphosphate (R07411, EC 2.5.1.141). Catalysed by heme o synthase: BSL84_08295.
- Heme O <=> Heme A. Heme O + H2O + 2 Acceptor <=> Heme A + 2 Reduced acceptor (R07412, EC 1.17.99.9). Catalysed by heme a synthase: BSL84_08280.
- Heme <=> Biliverdin. Heme + 6 Reduced ferredoxin + 3 Oxygen + 6 H+ <=> Biliverdin + Fe2+ + CO + 6 Oxidized ferredoxin + 3 H2O (R11579, EC 1.14.15.20). Catalysed by heme oxygenase (biliverdin-producing, ferredoxin): BSL84_10080.
- Hydroxyproline <=> L-1-Pyrroline-3-hydroxy-5-carboxylate. Hydroxyproline + NAD+ <=> L-1-Pyrroline-3-hydroxy-5-carboxylate + NADH + H+ (R03291, EC 1.5.1.2). Catalysed by pyrroline-5-carboxylate reductase: BSL84_15635.
- Hydroxyproline <=> L-1-Pyrroline-3-hydroxy-5-carboxylate. Hydroxyproline + NADP+ <=> L-1-Pyrroline-3-hydroxy-5-carboxylate + NADPH + H+ (R03293, EC 1.5.1.2). Catalysed by pyrroline-5-carboxylate reductase: BSL84_15635.
- L-Proline <=> D-Proline (R01255, EC 5.1.1.4). Catalysed by proline racemase: BSL84_25820, BSL84_25825.
- UMP <=> UTP. UTP + H2O <=> UMP + Diphosphate (R00662, EC 3.6.1.-). Catalysed by nucleoside triphosphate pyrophosphatase: BSL84_20965.
- UMP <=> Uridine. UMP + H2O <=> Uridine + Orthophosphate (R00963, EC 3.1.3.5). Catalysed by 5'-nucleotidase: BSL84_15405, BSL84_30665; 5'-nucleotidase: BSL84_12230.
- UMP <=> Uracil. UMP + Diphosphate <=> Uracil + 5-Phospho-alpha-D-ribose 1-diphosphate (R00966, EC 2.4.2.9). Catalysed by uracil phosphoribosyltransferase: BSL84_18535; pyrimidine operon attenuation protein / uracil phosphoribosyltransferase: BSL84_06250.
- UMP <=> Uridine. UTP + Uridine <=> UDP + UMP (R00967). Catalysed by uridine kinase: BSL84_20800.
- UMP <=> Uridine. GTP + Uridine <=> GDP + UMP (R00968, EC 2.7.1.48). Catalysed by uridine kinase: BSL84_20800.
- UMP <=> Uridine. ITP + Uridine <=> IDP + UMP (R00970). Catalysed by uridine kinase: BSL84_20800.
- UMP <=> Uridine. dGTP + Uridine <=> dGDP + UMP (R01880). Catalysed by uridine kinase: BSL84_20800.
- UMP <=> Uridine. dTTP + Uridine <=> dTDP + UMP (R02097). Catalysed by uridine kinase: BSL84_20800.
- UMP <=> Uridine. dCTP + Uridine <=> dCDP + UMP (R02327). Catalysed by uridine kinase: BSL84_20800.
- UMP <=> Uridine. dUTP + Uridine <=> dUDP + UMP (R02332). Catalysed by uridine kinase: BSL84_20800.
- Thiamin diphosphate <=> Thiamin monophosphate. Thiamin diphosphate + H2O <=> Thiamin monophosphate + Orthophosphate (R00615, EC 3.6.1.-). Catalysed by ribosome biogenesis GTPase / thiamine phosphate phosphatase: BSL84_22250, BSL84_26535.
- Thiamin diphosphate <=> Thiamin triphosphate. Thiamin diphosphate + ADP <=> Thiamin triphosphate + AMP (R11319, EC 2.7.4.3). Catalysed by adenylate kinase: BSL84_20070.
- 1-Phosphatidyl-D-myo-inositol <=> Inositol 1-phosphate. 1-Phosphatidyl-D-myo-inositol + H2O <=> Inositol 1-phosphate + 1,2-Diacyl-sn-glycerol (R03332, EC 3.1.4.3, 4.6.1.13). Catalysed by phospholipase C: BSL84_26305; 1-phosphatidylinositol phosphodiesterase: BSL84_15390.
- Inositol 1-phosphate <=> myo-Inositol. Inositol 1-phosphate + H2O <=> myo-Inositol + Orthophosphate (R01185, EC 3.1.3.25). Catalysed by myo-inositol-1(or 4)-monophosphatase: BSL84_25280.
- myo-Inositol <=> 2,4,6/3,5-Pentahydroxycyclohexanone. myo-Inositol + NAD+ <=> 2,4,6/3,5-Pentahydroxycyclohexanone + NADH + H+ (R01183, EC 1.1.1.18). Catalysed by myo-inositol 2-dehydrogenase / D-chiro-inositol 1-dehydrogenase: BSL84_11810, BSL84_27190.
- 2,4,6/3,5-Pentahydroxycyclohexanone <=> 3D-3,5/4-Trihydroxycyclohexane-1,2-dione. 2,4,6/3,5-Pentahydroxycyclohexanone <=> 3D-3,5/4-Trihydroxycyclohexane-1,2-dione + H2O (R02782, EC 4.2.1.44). Catalysed by inosose dehydratase: BSL84_11805.
- 3D-3,5/4-Trihydroxycyclohexane-1,2-dione <=> 5-Deoxy-D-glucuronate. 3D-3,5/4-Trihydroxycyclohexane-1,2-dione + H2O <=> 5-Deoxy-D-glucuronate (R08603, EC 3.7.1.22). Catalysed by 3D-(3,5/4)-trihydroxycyclohexane-1,2-dione acylhydrolase (decyclizing): BSL84_11790.
- 5-Deoxy-D-glucuronate <=> 2-Deoxy-5-keto-D-gluconic acid (R08503, EC 5.3.1.30). Catalysed by 5-deoxy-glucuronate isomerase: BSL84_11795.
- 1-Phosphatidyl-D-myo-inositol <=> Phosphatidyl-myo-inositol monomannoside. GDP-D-mannose + 1-Phosphatidyl-D-myo-inositol <=> GDP + Phosphatidyl-myo-inositol monomannoside (R12038, EC 2.4.1.345). Catalysed by phosphatidyl-myo-inositol alpha-mannosyltransferase: BSL84_06445.
- Triacylated phosphatidyl-myo-inositol monomannoside <=> Triacylated phosphatidyl-myo-inositol dimannoside. GDP-D-mannose + Triacylated phosphatidyl-myo-inositol monomannoside <=> GDP + Triacylated phosphatidyl-myo-inositol dimannoside (R12041, EC 2.4.1.346). Catalysed by phosphatidyl-myo-inositol dimannoside synthase: BSL84_09380.
- Phosphatidyl-myo-inositol monomannoside <=> Phosphatidyl-myo-inositol dimannoside. GDP-D-mannose + Phosphatidyl-myo-inositol monomannoside <=> GDP + Phosphatidyl-myo-inositol dimannoside (R12040, EC 2.4.1.346). Catalysed by phosphatidyl-myo-inositol dimannoside synthase: BSL84_09380.
- Menaquinone <=> Menaquinol. Menaquinone + H+ + NADH <=> Menaquinol + NAD+ (R02964, EC 1.6.5.2). Catalysed by NAD(P)H dehydrogenase (quinone): BSL84_23975.
- 4-Hydroxybenzoate <=> 4-Hydroxybenzaldehyde. 4-Hydroxybenzaldehyde + NAD+ + H2O <=> 4-Hydroxybenzoate + NADH + H+ (R01293, EC 1.2.1.28). Catalysed by benzaldehyde dehydrogenase (NAD): BSL84_29625.
- 4-Hydroxybenzoate <=> 3,4-Dihydroxybenzoate. 4-Hydroxybenzoate + Oxygen + NADPH + H+ <=> 3,4-Dihydroxybenzoate + NADP+ + H2O (R01298, EC 1.14.13.2). Catalysed by p-hydroxybenzoate 3-monooxygenase: BSL84_04415.
- 2-Polyprenyl-6-methoxy-1,4-benzoquinone <=> 2-Polyprenyl-3-methyl-6-methoxy-1,4-benzoquinone. 2-Polyprenyl-6-methoxy-1,4-benzoquinone + S-Adenosyl-L-methionine <=> 2-Polyprenyl-3-methyl-6-methoxy-1,4-benzoquinone + S-Adenosyl-L-homocysteine (R08774). Catalysed by demethylmenaquinone methyltransferase / 2-methoxy-6-polyprenyl-1,4-benzoquinol methylase: BSL84_19475.
- Links Ubiquinol and Ubiquinone. 2 Ubiquinol + Oxygen + 4 H+ <=> 2 Ubiquinone + 2 H2O + 4 H+ (R11325, EC 7.1.1.7). Catalysed by cytochrome bd ubiquinol oxidase subunit I: BSL84_18150, BSL84_25190; cytochrome bd ubiquinol oxidase subunit II: BSL84_18155, BSL84_25185.
- L-Homocysteine <=> L-Methionine. S-Methyl-L-methionine + L-Homocysteine <=> 2 L-Methionine (R11063, EC 2.1.1.10). Catalysed by homocysteine S-methyltransferase: BSL84_25730.
- meso-2,6-Diaminoheptanedioate <=> UDP-N-acetylmuramoyl-L-alanyl-gamma-D-glutamyl-meso-2,6-diaminopimelate. ATP + UDP-N-acetylmuramoyl-L-alanyl-D-glutamate + meso-2,6-Diaminoheptanedioate <=> ADP + Orthophosphate + UDP-N-acetylmuramoyl-L-alanyl-gamma-D-glutamyl-meso-2,6-diaminopimelate (R02788, EC 6.3.2.13). Catalysed by UDP-N-acetylmuramoyl-L-alanyl-D-glutamate--2,6-diaminopimelate ligase: BSL84_09135.
- UDP-N-acetylmuramoyl-L-alanyl-gamma-D-glutamyl-meso-2,6-diaminopimelate <=> UDP-N-acetylmuramoyl-L-alanyl-D-glutamyl-6-carboxy-L-lysyl-D-alanyl-D-alanine. ATP + UDP-N-acetylmuramoyl-L-alanyl-gamma-D-glutamyl-meso-2,6-diaminopimelate + D-Alanyl-D-alanine <=> ADP + Orthophosphate + UDP-N-acetylmuramoyl-L-alanyl-D-glutamyl-6-carboxy-L-lysyl-D-alanyl-D-alanine (R04617, EC 6.3.2.10). Catalysed by UDP-N-acetylmuramoyl-tripeptide--D-alanyl-D-alanine ligase: BSL84_09130.
- UDP-N-acetylmuramoyl-L-alanyl-D-glutamyl-6-carboxy-L-lysyl-D-alanyl-D-alanine <=> Undecaprenyl-diphospho-N-acetylmuramoyl-L-alanyl-D-glutamyl-meso-2,6-diaminopimeloyl-D-alanyl-D-alanine. UDP-N-acetylmuramoyl-L-alanyl-D-glutamyl-6-carboxy-L-lysyl-D-alanyl-D-alanine + di-trans,poly-cis-Undecaprenyl phosphate <=> UMP + Undecaprenyl-diphospho-N-acetylmuramoyl-L-alanyl-D-glutamyl-meso-2,6-diaminopimeloyl-D-alanyl-D-alanine (R05630, EC 2.7.8.13). Catalysed by phospho-N-acetylmuramoyl-pentapeptide-transferase: BSL84_09125.
